One subsystem of RA7 (SystemsBioinformatics/pub-data), a genome-scale metabolic model of Pseudomonas putida KT2440: 4 reactions and 5 genes.

reaction | equation | compartment | EC | gene rule | PMID
(S)-3-hydroxybutyryl-CoA dehydrogenase;hydroxybutyryl-coA dehydrogenase;(S)-3-hydroxybutanoyl-CoA dehydrogeanse | NAD+ + (S)-3-hydroxybutanoyl-CoA <=> acetoacetyl-CoA + NADH + H+ | system | 1.1.1.35 | PP_3755 | -
acetyl-CoA acetyltransferase;acetyl-CoA C-acetyltransferase;acetoacetyl-CoA beta-ketothiolase;acetoacetyl-CoA thiolase | 2 acetyl-CoA <=> acetoacetyl-CoA + coenzyme A | system | 2.3.1.9 | PP_2215 or PP_3754 or PP_4636 | -
(S)-3-hydroxybutanoyl-CoA hydro-lyase (crotonoyl-CoA-forming);3-hydroxybutyryl-CoA dehydratase;crotonase;(S)-3-hydroxybutanoyl-CoA hydratase;crotonyl-CoA hydratase | (S)-3-hydroxybutanoyl-CoA <=> crotonyl-CoA + H2O | system | 4.2.1.150 | PP_3732 | -
3-oxohexanoyl-CoA thiolase | acetyl-CoA + butanoyl-CoA => coenzyme A + 3-oxohexanoyl-CoA | system | 2.3.1.16 | PP_3754 | 21707101

Genes: PP_3755, PP_2215, PP_3754, PP_4636, PP_3732

Subsystem: pyruvate fermentation to hexanol (engineered)